# Cardiolipin Biosynthesis CL(18:2(9Z,12Z)/22:5(7Z,10Z,13Z,16Z,19Z)/20:4(5Z,8Z,11Z,14Z)/18:2(9Z,12Z)) (SMP0071924, PW072940)

Organism: Mus musculus
Category: Metabolic

## Reactions and transport
1. NADH + Dihydroxyacetone phosphate + Hydrogen Ion => NAD + Glycerol 3-phosphate; catalyst: Glycerol-3-phosphate dehydrogenase [NAD(+)], cytoplasmic (Gpd1)
2. Linoleoyl-CoA + Glycerol 3-phosphate => Coenzyme A + LPA(18:2(9Z,12Z)/0:0); catalyst: Glycerol-3-phosphate acyltransferase 1, mitochondrial (Gpam)
3. Clupanodonoyl-CoA + LPA(18:2(9Z,12Z)/0:0) => Coenzyme A + PA(18:2(9Z,12Z)/22:5(7Z,10Z,13Z,16Z,19Z)); catalyst: 1-acyl-sn-glycerol-3-phosphate acyltransferase epsilon (Agpat5)
4. Transport: PA(18:2(9Z,12Z)/22:5(7Z,10Z,13Z,16Z,19Z)) [Mitochondrial Outer Membrane] => PA(18:2(9Z,12Z)/22:5(7Z,10Z,13Z,16Z,19Z)) [Mitochondrial Inner Membrane]
5. PA(18:2(9Z,12Z)/22:5(7Z,10Z,13Z,16Z,19Z)) + Cytidine triphosphate => CDP-DG(18:2(9Z,12Z)/22:5(7Z,10Z,13Z,16Z,19Z)) + Pyrophosphate; catalyst: Phosphatidate cytidylyltransferase 2 (Cds2); EC 2.7.7.41
6. CDP-DG(18:2(9Z,12Z)/22:5(7Z,10Z,13Z,16Z,19Z)) + Glycerol 3-phosphate => Cytidine monophosphate + PGP(18:2(9Z,12Z)/22:5(7Z,10Z,13Z,16Z,19Z)); catalyst: CDP-diacylglycerol--glycerol-3-phosphate 3-phosphatidyltransferase, mitochondrial (Pgs1); EC 2.7.8.5
7. Water + PGP(18:2(9Z,12Z)/22:5(7Z,10Z,13Z,16Z,19Z)) => PG(18:2(9Z,12Z)/22:5(7Z,10Z,13Z,16Z,19Z)) + Phosphate; catalyst: Phosphatidylglycerophosphatase and protein-tyrosine phosphatase 1 (Ptpmt1)
8. CDP-DG(20:4(5Z,8Z,11Z,14Z)/18:2(9Z,12Z)) + PG(18:2(9Z,12Z)/22:5(7Z,10Z,13Z,16Z,19Z)) => CL(18:2(9Z,12Z)/22:5(7Z,10Z,13Z,16Z,19Z)/20:4(5Z,8Z,11Z,14Z)/18:2(9Z,12Z)) + Cytidine monophosphate; catalyst: Cardiolipin synthase (CMP-forming) (Crls1)

## Linked pathways
Glycolysis via Dihydroxyacetone phosphate

## Proteins
Glycerol-3-phosphate acyltransferase 1, mitochondrial (Gpam, Q61586); Phosphatidylglycerophosphatase and protein-tyrosine phosphatase 1 (Ptpmt1, Q66GT5); CDP-diacylglycerol--glycerol-3-phosphate 3-phosphatidyltransferase, mitochondrial (Pgs1, Q8BHF7); Phosphatidate cytidylyltransferase 2 (Cds2, Q99L43); 1-acyl-sn-glycerol-3-phosphate acyltransferase epsilon (Agpat5, Q9D1E8); Cardiolipin synthase (CMP-forming) (Crls1, Q80ZM8); Glycerol-3-phosphate dehydrogenase [NAD(+)], cytoplasmic (Gpd1, P13707)

## Metabolites
CDP-DG(18:2(9Z,12Z)/22:5(7Z,10Z,13Z,16Z,19Z)); CDP-DG(20:4(5Z,8Z,11Z,14Z)/18:2(9Z,12Z)); CL(18:2(9Z,12Z)/22:5(7Z,10Z,13Z,16Z,19Z)/20:4(5Z,8Z,11Z,14Z)/18:2(9Z,12Z)); Clupanodonoyl-CoA; Coenzyme A; Cytidine monophosphate; Cytidine triphosphate; Dihydroxyacetone phosphate; Glycerol 3-phosphate; Hydrogen Ion; LPA(18:2(9Z,12Z)/0:0); Linoleoyl-CoA; NAD; NADH; PA(18:2(9Z,12Z)/22:5(7Z,10Z,13Z,16Z,19Z)); PG(18:2(9Z,12Z)/22:5(7Z,10Z,13Z,16Z,19Z)); PGP(18:2(9Z,12Z)/22:5(7Z,10Z,13Z,16Z,19Z)); Phosphate; Pyrophosphate; Water

## Description
Cardiolipin (CL) is an important component of the inner mitochondrial membrane where it constitutes about 20% of the total lipid composition. It is essential for the optimal function of numerous enzymes that are involved in mitochondrial energy metabolism (Wikipedia). Cardiolipin biosynthesis occurs mainly in the mitochondria, but there also exists an alternative synthesis route for CDP-diacylglycerol that takes place in the endoplasmic reticulum. This second route may supplement this pathway. All membrane-localized enzymes are coloured dark green in the image. First, dihydroxyacetone phosphate (or glycerone phosphate) from glycolysis is used by the cytosolic enzyme glycerol-3-phosphate dehydrogenase [NAD(+)] to synthesize sn-glycerol 3-phosphate. Second, the mitochondrial outer membrane enzyme glycerol-3-phosphate acyltransferase esterifies an acyl-group to the sn-1 position of sn-glycerol 3-phosphate to form 1-acyl-sn-glycerol 3-phosphate (lysophosphatidic acid or LPA). Third, the enzyme 1-acyl-sn-glycerol-3-phosphate acyltransferase converts LPA into phosphatidic acid (PA or 1,2-diacyl-sn-glycerol 3-phosphate) by esterifying an acyl-group to the sn-2 position of the glycerol backbone. PA is then transferred to the inner mitochondrial membrane to continue cardiolipin synthesis. Fourth, magnesium-dependent phosphatidate cytidylyltransferase catalyzes the conversion of PA into CDP-diacylglycerol. Fifth, CDP-diacylglycerol--glycerol-3-phosphate 3-phosphatidyltransferase synthesizes phosphatidylglycerophosphate (PGP). Sixth, phosphatidylglycerophosphatase and protein-tyrosine phosphatase dephosphorylates PGP to form phosphatidylglycerol (PG). Last, cardiolipin synthase catalyzes the synthesis of cardiolipin by transferring a phosphatidyl group from a second CDP-diacylglycerol to PG. It requires a divalent metal cation cofactor.